Degradation of aromatic compounds - Algirhabdus cladophorae
KEGG pathway acld01220
Organism: Algirhabdus cladophorae (Prokaryotes > Bacteria > Alphaproteobacteria > Algirhabdus)
Genes are placed on KEGG's reference pathway by orthology. The organism may not use every step.
Only part of this genome's gene assignments is listed here.
Class: Pathway map

Microorganisms are known to be capable of degrading diverse chemical substances including man-made chemicals in the environment that are mostly aromatic compounds. This diagram illustrates combination patterns of reaction modules for biodegradation of aromatic compounds, consisting of three main types of ring dihydroxylation modules, followed by meta- or ortho-cleavage modules, together with an optional preprocessing module for converting methyl group to carboxyl group on the aromatic ring.

## Reactions
Catechol => 2-Hydroxymuconate semialdehyde. Catechol + Oxygen <=> 2-Hydroxymuconate semialdehyde (R00816, EC 1.13.11.2). Catalysed by catechol 2,3-dioxygenase: ACIRQ6_14025.
4-Methylcatechol => 2-Hydroxy-5-methyl-cis,cis-muconic semialdehyde. 4-Methylcatechol + Oxygen <=> 2-Hydroxy-5-methyl-cis,cis-muconic semialdehyde (R05295, EC 1.13.11.2). Catalysed by catechol 2,3-dioxygenase: ACIRQ6_14025.
2-Hydroxy-5-carboxymethylmuconate semialdehyde => 5-Carboxymethyl-2-hydroxymuconate. 2-Hydroxy-5-carboxymethylmuconate semialdehyde + NAD+ + H2O <=> 5-Carboxymethyl-2-hydroxymuconate + NADH + H+ (R04418, EC 1.2.1.60). Catalysed by 5-carboxymethyl-2-hydroxymuconic-semialdehyde dehydrogenase: hpaE (ACIRQ6_10735).
5-Carboxymethyl-2-hydroxymuconate <=> 5-Carboxy-2-oxohept-3-enedioate (R04379, EC 5.3.3.10). Catalysed by 5-carboxymethyl-2-hydroxymuconate isomerase: ACIRQ6_01170.
2-Oxo-2,3-dihydrofuran-5-acetate => 3-Oxoadipate. 2-Oxo-2,3-dihydrofuran-5-acetate + H2O <=> 3-Oxoadipate (R02991, EC 3.1.1.24). Catalysed by 3-oxoadipate enol-lactonase: pcaD (ACIRQ6_04350).
3,4-Dihydroxybenzoate => 3-Carboxy-cis,cis-muconate. 3,4-Dihydroxybenzoate + Oxygen <=> 3-Carboxy-cis,cis-muconate (R01631, EC 1.13.11.3). Catalysed by protocatechuate 3,4-dioxygenase, alpha subunit: pcaG (ACIRQ6_04335); protocatechuate 3,4-dioxygenase, beta subunit: pcaH (ACIRQ6_04340).
4-Hydroxybenzoate => 3,4-Dihydroxybenzoate. 4-Hydroxybenzoate + Oxygen + NADPH + H+ <=> 3,4-Dihydroxybenzoate + NADP+ + H2O (R01298, EC 1.14.13.2). Catalysed by p-hydroxybenzoate 3-monooxygenase: pobA (ACIRQ6_04355).
2,3-Dihydroxytoluene => 2-Hydroxy-6-keto-2,4-heptadienoate. 2,3-Dihydroxytoluene + Oxygen <=> 2-Hydroxy-6-keto-2,4-heptadienoate (R04089, EC 1.13.11.2). Catalysed by catechol 2,3-dioxygenase: ACIRQ6_14025.
3-Vinylcatechol => 2-Hydroxy-6-oxoocta-2,4,7-trienoate. 3-Vinylcatechol + Oxygen <=> 2-Hydroxy-6-oxoocta-2,4,7-trienoate (R05404, EC 1.13.11.2). Catalysed by catechol 2,3-dioxygenase: ACIRQ6_14025.
